SGB_006 (petemeng/metagenomics-best-practices): 1,3-propanediol biosynthesis (engineered)
Organism: an organism or community that the file does not name
43 reactions and 3 genes.

1. ATP:D-fructose 6-phosphotransferase, EC 2.7.1.4
   ATP + D-Fructose → H+ + ADP + D-fructose-6-phosphate  (cytosol)

2. D-glucose-6-phosphate aldose-ketose-isomerase, EC 5.3.1.9
   D-glucose-6-phosphate ⇌ D-fructose-6-phosphate  (cytosol)
   Genes: SGB_006__k141_396_6

3. beta-D-Glucose 6-phosphate ketol-isomerase, EC 5.3.1.9
   beta-D-Glucose 6-phosphate ⇌ D-fructose-6-phosphate  (cytosol)
   Genes: SGB_006__k141_396_6

4. sn-Glycerol-3-phosphate:NAD+ 2-oxidoreductase, EC 1.1.1.94
   H+ + NADH + Glycerone-phosphate → NAD + Glycerol-3-phosphate  (cytosol)
   Genes: SGB_006__k141_2477_5

5. ITP:D-fructose 6-phosphotransferase, EC 2.7.1.1, 2.7.1.2
   ITP + D-Fructose → H+ + IDP + D-fructose-6-phosphate  (cytosol)

6. dATP:D-fructose 6-phosphotransferase, EC 2.7.1.1, 2.7.1.2
   D-Fructose + dATP → H+ + D-fructose-6-phosphate + dADP  (cytosol)

7. ATP:D-mannose 6-phosphotransferase, EC 2.7.1.7
   ATP + D-Mannose → H+ + ADP + D-mannose-6-phosphate  (cytosol)

8. ITP:D-mannose 6-phosphotransferase, EC 2.7.1.1, 2.7.1.2
   ITP + D-Mannose → H+ + IDP + D-mannose-6-phosphate  (cytosol)

9. dATP:D-mannose 6-phosphotransferase, EC 2.7.1.1, 2.7.1.2
   dATP + D-Mannose → H+ + dADP + D-mannose-6-phosphate  (cytosol)

10. ATP:beta-D-glucose 6-phosphotransferase, EC 2.7.1.1, 2.7.1.2
   beta-D-Glucose + ATP → H+ + ADP + beta-D-Glucose 6-phosphate  (cytosol)

11. alpha-D-Glucose 6-phosphate ketol-isomerase, EC 5.3.1.9
   D-glucose-6-phosphate ⇌ beta-D-Glucose 6-phosphate  (cytosol)
   Genes: SGB_006__k141_396_6

12. ATP:D-glucosamine 6-phosphotransferase, EC 2.7.1.1, 2.7.1.2
   ATP + GLUM → H+ + ADP + D-Glucosamine phosphate  (cytosol)

13. ITP:D-glucosamine 6-phosphotransferase, EC 2.7.1.1, 2.7.1.2
   ITP + GLUM → H+ + IDP + D-Glucosamine phosphate  (cytosol)

14. dATP:D-glucosamine 6-phosphotransferase, EC 2.7.1.1, 2.7.1.2
   dATP + GLUM → H+ + D-Glucosamine phosphate + dADP  (cytosol)

15. ATP:D-hexose 6-phosphotransferase, EC 2.7.1.1, 2.7.1.2
   ATP + D-Hexose → ADP + D-Hexose 6-phosphate  (cytosol)

16. ITP:D-hexose 6-phosphotransferase, EC 2.7.1.1, 2.7.1.2
   ITP + D-Hexose → IDP + D-Hexose 6-phosphate  (cytosol)

17. dATP:D-hexose 6-phosphotransferase, EC 2.7.1.1, 2.7.1.2
   dATP + D-Hexose → dADP + D-Hexose 6-phosphate  (cytosol)

18. ATP:D-hexose 6-phosphotransferase, EC 2.7.1.1, 2.7.1.2
   ATP + Sorbitol → H+ + ADP + Sorbitol 6-phosphate  (cytosol)

19. ITP:D-hexose 6-phosphotransferase, EC 2.7.1.1, 2.7.1.2
   ITP + Sorbitol → H+ + IDP + Sorbitol 6-phosphate  (cytosol)

20. dATP:D-hexose 6-phosphotransferase, EC 2.7.1.1, 2.7.1.2
   dATP + Sorbitol → H+ + dADP + Sorbitol 6-phosphate  (cytosol)

21. D-glucose transport in via proton symport
   D-Glucose [extracellular space] + H+ [extracellular space] → H+ [cytosol] + D-Glucose [cytosol]
   Genes: SGB_006__k141_43756_3

22. ATP:D-glucose 6-phosphotransferase, EC 2.7.1.1, 2.7.1.2
   D-Glucose + ATP → H+ + ADP + D-glucose-6-phosphate  (cytosol)

23. ITP:D-glucose 6-phosphotransferase, EC 2.7.1.1, 2.7.1.2
   D-Glucose + ITP → H+ + D-glucose-6-phosphate + IDP  (cytosol)

24. dATP:D-glucose 6-phosphotransferase, EC 2.7.1.1, 2.7.1.2
   D-Glucose + dATP → H+ + D-glucose-6-phosphate + dADP  (cytosol)

25. ITP:D-glucose 6-phosphotransferase, EC 2.7.1.1, 2.7.1.2
   ITP + ALPHA-D-GLUCOSE → H+ + IDP + 6-O-phosphonato-alpha-D-glucopyranose  (cytosol)

26. alpha-D-Glucose 6-phosphate ketol-isomerase, EC 5.3.1.9
   6-O-phosphonato-alpha-D-glucopyranose ⇌ 6-O-phosphonato-beta-D-fructofuranose  (cytosol)
   Genes: SGB_006__k141_396_6

27. ITP:D-glucose 6-phosphotransferase, EC 2.7.1.1, 2.7.1.2
   beta-D-Glucose + ITP → H+ + IDP + beta-D-Glucose 6-phosphate  (cytosol)

28. ATP:D-fructose 6-phosphotransferase, EC 2.7.1.4
   ATP + D-Fructose → H+ + ADP + 6-O-phosphonato-beta-D-fructofuranose  (cytosol)

29. ITP:D-fructose 6-phosphotransferase, EC 2.7.1.1, 2.7.1.2
   ITP + D-Fructose → H+ + IDP + 6-O-phosphonato-beta-D-fructofuranose  (cytosol)

30. dATP:D-glucose 6-phosphotransferase, EC 2.7.1.1, 2.7.1.2
   dATP + ALPHA-D-GLUCOSE → H+ + dADP + 6-O-phosphonato-alpha-D-glucopyranose  (cytosol)

31. dATP:D-glucose 6-phosphotransferase, EC 2.7.1.1, 2.7.1.2
   beta-D-Glucose + dATP → H+ + dADP + beta-D-Glucose 6-phosphate  (cytosol)

32. dATP:D-fructose 6-phosphotransferase, EC 2.7.1.1, 2.7.1.2
   D-Fructose + dATP → H+ + dADP + 6-O-phosphonato-beta-D-fructofuranose  (cytosol)

33. ATP:D-mannose 6-phosphotransferase, EC 2.7.1.1, 2.7.1.2
   ATP + ALPHA-D-MANNOSE → H+ + ADP + D-mannose-6-phosphate  (cytosol)

34. ATP:D-mannose 6-phosphotransferase, EC 2.7.1.1, 2.7.1.2
   ATP + beta-D-Mannose → H+ + ADP + D-mannose-6-phosphate  (cytosol)

35. ITP:D-mannose 6-phosphotransferase, EC 2.7.1.1, 2.7.1.2
   ITP + ALPHA-D-MANNOSE → H+ + IDP + D-mannose-6-phosphate  (cytosol)

36. ITP:D-mannose 6-phosphotransferase, EC 2.7.1.1, 2.7.1.2
   ITP + beta-D-Mannose → H+ + IDP + D-mannose-6-phosphate  (cytosol)

37. dATP:D-mannose 6-phosphotransferase, EC 2.7.1.1, 2.7.1.2
   dATP + ALPHA-D-MANNOSE → H+ + dADP + D-mannose-6-phosphate  (cytosol)

38. dATP:D-mannose 6-phosphotransferase, EC 2.7.1.1, 2.7.1.2
   dATP + beta-D-Mannose → H+ + dADP + D-mannose-6-phosphate  (cytosol)

39. ATP:alpha-D-glucose 6-phosphotransferase, EC 2.7.1.1, 2.7.1.2
   ATP + ALPHA-D-GLUCOSE → H+ + ADP + 6-O-phosphonato-alpha-D-glucopyranose  (cytosol)

40. ATP:D-glucosamine 6-phosphotransferase, EC 2.7.1.1, 2.7.1.2
   ATP + beta-D-Glucosamine → H+ + ADP + D-Glucosamine phosphate  (cytosol)

41. ITP:D-glucosamine 6-phosphotransferase, EC 2.7.1.1, 2.7.1.2
   ITP + beta-D-Glucosamine → H+ + IDP + D-Glucosamine phosphate  (cytosol)

42. dATP:D-glucosamine 6-phosphotransferase, EC 2.7.1.1, 2.7.1.2
   dATP + beta-D-Glucosamine → H+ + D-Glucosamine phosphate + dADP  (cytosol)

43. ATP:D-fructose 6-phosphotransferase, EC 2.7.1.4
   ATP + FRUCTOSE → H+ + ADP + 6-O-phosphonato-beta-D-fructofuranose  (cytosol)

Genes: SGB_006__k141_396_6, SGB_006__k141_2477_5, SGB_006__k141_43756_3